Sphingolipid metabolism in Escherichia coli F11
Subsystem of AGORA2 Escherichia coli F11, a genome-scale metabolic model of Escherichia coli F11, version 2.01. It holds 8 reactions and 5 genes.

reaction | equation | compartment | EC | gene rule | PMID
HMR_0767: Phosphatidate Phosphatase | ceramide 1-phosphate(2-) + H2O -> N-acylsphingosine + phosphate | cytosol | 3.1.3.4 | WP_001298457.1 | -
SMS: Sphingomyelin Synthase (Homo Sapiens) | N-acylsphingosine + Phosphatidylcholine -> diglyceride + sphingomyelin betaine | cytosol | - | WP_000461633.1 | -
HMR_0795: Sphingomyelin Phosphodiesterase | H2O + sphingomyelin betaine -> choline phosphate(1-) + N-acylsphingosine + H+ | cytosol | 3.1.4.12 | ECF11_RS04840 | -
r0789: S-Adenosyl-L-Methionine:Phosphodimethylethanolamine N-Methyltransferase | Phosphodimethylethanolamine + S-Adenosyl-L-methionine <-> S-Adenosyl-L-homocysteine + choline phosphate(1-) | cytosol | 2.1.1.103 | WP_000139096.1 | -
r0788: S-Adenosyl-L-Methionine:Methylethanolamine Phosphate N-Methyltransferase | N-methylethanolaminium phosphate(1-) + S-Adenosyl-L-methionine <-> Phosphodimethylethanolamine + S-Adenosyl-L-homocysteine + 2 H+ | cytosol | 2.1.1.103 | WP_000139096.1 | -
HMR_0775: Phosphatidate Phosphatase | H2O + sphingosine 1-phosphate(1-) -> phosphate + sphingosine(1+) | cytosol | 3.1.3.4 | WP_001298457.1 | -
SERPT: Serine C-Palmitoyltransferase | H+ + Palmitoyl-CoA (n-C16:0CoA) + L-serine -> (2S)-1-hydroxy-3-oxooctadecan-2-aminium + CO2 + CoA | cytosol | 2.3.1.50 | WP_000184862.1 | -
r0787: 3-Sn-Phosphatidate Phosphohydrolase Sphingolipid Metabolism | H2O + (2S,3R)-2-azaniumyl-3-hydroxyoctadecyl phosphate -> phosphate + sphinganine(1+) | cytosol | 3.1.3.4 | WP_001298457.1 | -